superpathway of chorismate metabolism in Negativicoccus succinicivorans
Subsystem of 620903.0 (lanl/friendlyNets), a genome-scale metabolic model of Negativicoccus succinicivorans. It holds 4 reactions and 1 gene.
The model file names no subsystems; reactions are grouped by the subsystem or pathway that their identifiers have in BiGG, VMH, KEGG or MetaCyc, so a group may be only a fragment of its pathway.

- H2O + GTP -> Formate + H+ + 7,8-Dihydroneopterin 3'-triphosphate in the cytosol. GTP 7,8-8,9-dihydrolase (EC 3.5.4.16), encoded by MBB6477996.1.
- 1-4-Dihydroxy-2-naphthoate + Farnesylfarnesylgeraniol -> 2-Demethylmenaquinol 8 + CO2 + PPi in the cytosol. 1,4-dihydroxy-2-naphthoate octaprenyltransferase (EC 2.5.1.74), no gene assigned.
- S-Adenosyl-L-methionine + 2-Demethylmenaquinol 8 -> Menaquinol 8 + S-Adenosyl-homocysteine + H+ in the cytosol. S-adenosylmethione:2-demthylmenaquinole methyltransferase (menaquinone 8) (EC 2.1.1.163), no gene assigned.
- S-Adenosyl-L-methionine + 2-Octaprenyl-3-methyl-5-hydroxy-6-methoxy-1,4-benzoquinone -> S-Adenosyl-homocysteine + H+ + Ubiquinol-8 in the cytosol. 5-demethylubiquinone-8 methyltransferase (EC 2.1.1.64), no gene assigned.